AGORA2 Bacillus thuringiensis serovar thuringiensis str IS5056: Citric acid cycle
Organism: Bacillus thuringiensis serovar thuringiensis str IS5056
25 reactions and 25 genes.

reaction | equation | compartment | EC | gene rule | PMID
succinate dehyrdogenase | FADH2 + Ubiquinone-8 ⇌ FAD + Ubiquinol-8 | cytosol | 1.3.99.1 | (H175_RS22815 and H175_RS22820) or H175_RS22825 | -
3-Carboxy-1-hydroxypropyl-ThPP:lipoamide | 3-Carboxy-1-hydroxypropyl-ThPP + lipoamide ⇌ S-Succinyldihydrolipoamide + Thiamine diphosphate | cytosol | 1.2.4.2 | 1286404.3.1226_12.peg or 1286404.3.1227_11.peg or 1286404.3.6663_11.peg | -
2-oxoglutarate dehydrogenase | 2-Oxoglutarate + H+ + Thiamine diphosphate → 3-Carboxy-1-hydroxypropyl-ThPP + CO2 | cytosol | 1.2.4.2 | 1286404.3.1226_12.peg or 1286404.3.1227_11.peg or 1286404.3.6663_11.peg | -
Aconitase | Citrate ⇌ Isocitrate | cytosol | 4.2.1.3 | - | -
aconitase (half-reaction B, Isocitrate hydro-lyase) | cis-Aconitate + H2O ⇌ Isocitrate | cytosol | 4.2.1.3 | H175_RS18030 and H175_RS18030 | -
Isocitrate Dehydrogenase (NADP) | Isocitrate + NADP+ → 2-Oxoglutarate + CO2 + NADPH | cytosol | 1.1.1.42 | 1286404.3.4720_7.peg or 1286404.3.5987_7.peg | -
2-oxoglutarate synthase (rev) | CO2 + Reduced ferredoxin + Succinyl-CoA ⇌ 2-Oxoglutarate + CoA + Oxidized ferredoxin + H+ | cytosol | 1.2.7.3 | 1286404.3.3808_15.peg or 1286404.3.3809_14.peg | -
Isocitrate lyase | Isocitrate → glyoxylate + Succinate | cytosol | 4.1.3.1 | 1286404.3.1098_41.peg | -
succinate dehydrogenase | FAD + Succinate ⇌ FADH2 + Fumarate | cytosol | 1.3.5.2 | - | -
fumarate reductase | Fumarate + Ubiquinol-8 → Ubiquinone-8 + Succinate | cytosol | 1.3.99.1 | - | -
succinate dehydrogenase (irreversible) | Ubiquinone-8 + Succinate → Fumarate + Ubiquinol-8 | cytosol | 1.3.5.2 | 1286404.3.4641_28.peg or 1286404.3.4642_27.peg or 1286404.3.4643_32.peg | -
Fumarase | Fumarate + H2O ⇌ L-malate | cytosol | 4.2.1.2 | 1286404.3.1688_36.peg or 1286404.3.422_34.peg | -
(S)-Malate:FAD oxidoreductase, irreversible | FAD + L-malate → FADH2 + Oxaloacetate | cytosol | - | H175_RS15050 | -
citrate synthase | Acetyl-CoA + H2O + Oxaloacetate → Citrate + CoA + H+ | cytosol | 2.3.3.1, 2.3.3.16, 2.3.3.3 | - | -
aconitase (half-reaction A, Citrate hydro-lyase) | Citrate ⇌ cis-Aconitate + H2O | cytosol | 4.2.1.3 | H175_RS18030 and H175_RS18030 | -
Citrate Lyase | Citrate → Acetate + Oxaloacetate | cytosol | 4.1.3.6 | - | -
Malate Dehydrogenase | L-malate + NAD+ ⇌ H+ + NADH + Oxaloacetate | cytosol | 1.1.1.299, 1.1.1.37 | 1286404.3.4719_38.peg | -
Oxaloacetate synthase, reversible | Citrate + CoA + H+ ⇌ Acetyl-CoA + H2O + Oxaloacetate | cytosol | 2.3.3.1, 2.3.3.3, 4.1.3.7 | 1286404.3.4721.peg | -
phosphoenolpyruvate carboxykinase | ATP + Oxaloacetate → ADP + CO2 + Phosphoenolpyruvate | cytosol | 4.1.1.49 | H175_RS24080 | -
Malate dehydrogenase (ubiquinone 8 as acceptor) | L-malate + Ubiquinone-8 → Oxaloacetate + Ubiquinol-8 | cytosol | 1.1.5.4 | 1286404.3.3036_40.peg | -
Malate dehydrogenase (menaquinone 8 as acceptor) | L-malate + Menaquinone 8 → Menaquinol 8 + Oxaloacetate | cytosol | 1.1.5.4 | 1286404.3.3036_40.peg | -
malic enzyme (NAD) | L-malate + NAD+ → CO2 + NADH + Pyruvate | cytosol | 1.1.1.38 | H175_RS08765 | -
succinate dehydrogenase (irreversible) (menaquinone8) | Menaquinone 8 + Succinate → Fumarate + Menaquinol 8 | cytosol | - | 1286404.3.4641_28.peg or 1286404.3.4642_27.peg or 1286404.3.4643_32.peg | -
succinyl-CoA synthetase (ADP-forming) | ATP + CoA + Succinate ⇌ ADP + phosphate + Succinyl-CoA | cytosol | 6.2.1.5 | 1286404.3.3926_20.peg or 1286404.3.3927_21.peg | -
succinyl-CoA:enzyme N6-(dihydrolipoyl)lysine S-succinyltransferase, irreversible | dihydrolipoamide + Succinyl-CoA → S-Succinyldihydrolipoamide + CoA | cytosol | - | 1286404.3.1226_12.peg or 1286404.3.1227_11.peg or 1286404.3.6663_11.peg | -

Genes: 1286404.3.1226_12.peg, 1286404.3.1227_11.peg, 1286404.3.6663_11.peg, H175_RS18030, 1286404.3.1688_36.peg, 1286404.3.422_34.peg, 1286404.3.4720_7.peg, 1286404.3.5987_7.peg, 1286404.3.1098_41.peg, H175_RS15050, 1286404.3.4719_38.peg, 1286404.3.3036_40.peg, H175_RS08765, 1286404.3.4721.peg, 1286404.3.3808_15.peg, 1286404.3.3809_14.peg, H175_RS24080, H175_RS22815, H175_RS22820, H175_RS22825, 1286404.3.4641_28.peg, 1286404.3.4642_27.peg, 1286404.3.4643_32.peg, 1286404.3.3926_20.peg, 1286404.3.3927_21.peg